bg11-EX_photon_e:706.676-1_a_sunrise_30Context_Model (extrevaro/e-merlin): Fructose and mannose metabolism
Organism: an organism or community that the file does not name
3 reactions and 5 genes.
The model file names no subsystems; reactions are grouped by the subsystem or pathway that their identifiers have in BiGG, VMH, KEGG or MetaCyc, so a group may be only a fragment of its pathway.

1. GDP-L-fucose synthase (GFUCS), EC 1.1.1.271
   H+ + NADPH + GDP-4-dehydro-6-deoxy-D-mannose -> NADP+ + GDP-L-fucose  (cytosol)
   Genes: SGL_RS01900

2. D Fructose 1 phosphate D glyceraldehyde 3 phosphate lyase (FBA2), EC 4.1.2.13
   D-Fructose 1-phosphate <-> D-Glyceraldehyde + Dihydroxyacetone phosphate  (cytosol)
   Genes: SGL_RS11345 or SGL_RS13385

3. Mannose 1 phosphate guanylyltransferase (MAN1PT), EC 2.7.7.13
   H+ + GTP C10H12N5O14P3 + D-Mannose 1-phosphate -> Diphosphate + GDP-D-mannose  (cytosol)
   Genes: SGL_RS11220 or SGL_RS17400